Microcystis_SEED_model (TZhang-ui/cyanobacteria-thermal-boundaries): Phenylalanine, tyrosine and tryptophan biosynthesis
Organism: an organism or community that the file does not name
17 reactions and 19 genes.
The model file names no subsystems; reactions are grouped by the subsystem or pathway that their identifiers have in BiGG, VMH, KEGG or MetaCyc, so a group may be only a fragment of its pathway.

reaction | equation | compartment | EC | gene rule | PMID
L arogenate NADP plus oxidoreductase | NADP + Pretyrosine => NADPH + CO2 + L-Tyrosine | cytosol_0 | 1.3.1.78, 1.3.1.79 | O53_2037 | -
ATP:shikimate 3-phosphotransferase | ATP + Shikimate <=> ADP + H+ + 3-phosphoshikimate | cytosol_0 | 2.7.1.71 | O53_3511 | -
Shikimate NADP plus 3 oxidoreductase | NADP + Shikimate <=> NADPH + H+ + 3-Dehydroshikimate | cytosol_0 | 1.1.1.25, 1.1.1.282 | O53_2702 | -
5 O 1 Carboxyvinyl 3 phosphoshikimate phosphate lyase chorismate forming | 5-O--1-Carboxyvinyl-3-phosphoshikimate => Phosphate + Chorismate | cytosol_0 | 4.2.3.5 | O53_2959 | -
Chorismate pyruvate-lyase (amino-accepting) | L-Glutamine + Chorismate => Pyruvate + L-Glutamate + H+ + Anthranilate | cytosol_0 | 4.1.3.27 | O53_4891 and O53_4331 | -
N 5 Phospho D ribosylanthranilate pyrophosphate phosphoribosyl transferase | Anthranilate + PRPP => PPi + H+ + N-5-phosphoribosyl-anthranilate | cytosol_0 | 2.4.2.18 | O53_165 | -
N-(5-Phospho-beta-D-ribosyl)anthranilate ketol-isomerase | N-5-phosphoribosyl-anthranilate <=> 1-(2-carboxyphenylamino)-1-deoxyribulose 5-phosphate | cytosol_0 | 5.3.1.24 | O53_2341 or O53_427 | -
1 2 Carboxyphenylamino 1 deoxy D ribulose 5 phosphate carboxy lyasecyclizing | H+ + 1-(2-carboxyphenylamino)-1-deoxyribulose 5-phosphate => H2O + CO2 + Indoleglycerol phosphate | cytosol_0 | 4.1.1.48 | O53_2841 | -
1S 2R 1 C indol 3 ylglycerol 3 phosphate D glyceraldehyde 3 phosphate lyase | Indoleglycerol phosphate <=> Glyceraldehyde3-phosphate + indol | cytosol_0 | 4.1.2.8, 4.2.1.20 | (O53_619 and O53_4204) or (O53_2473 or O53_1077) | -
L serine hydro lyase adding indole L tryptophan forming | L-Serine + indol => H2O + L-Tryptophan | cytosol_0 | 4.2.1.122, 4.2.1.20 | (O53_619 and O53_4204) or (O53_2473 or O53_1077) | -
Chorismate pyruvatemutase | Chorismate => Prephenate | cytosol_0 | 5.4.99.5 | O53_5031 | -
prephenate hydro lyase decarboxylating phenylpyruvate forming | H+ + Prephenate => H2O + CO2 + Phenylpyruvate | cytosol_0 | 4.2.1.51, 4.2.1.91 | O53_4415 | -
chorismate pyruvate lyase amino accepting anthranilate forming | NH3 + Chorismate => H2O + Pyruvate + H+ + Anthranilate | cytosol_0 | 4.1.3.27 | O53_4891 and O53_4331 | -
Phosphoenolpyruvate D erythrose 4 phosphate C 1 carboxyvinyltransferase phosphate hydrolysing 2 carboxy 2 oxoethyl forming | H2O + Phosphoenolpyruvate + D-Erythrose4-phosphate => Phosphate + DAHP | cytosol_0 | 2.5.1.54, 4.1.2.15 | unknown gene and O53_4780 and unknown gene | -
2 Dehydro 3 deoxy D arabino heptonate 7 phosphate phosphate lyase cyclyzing | DAHP => Phosphate + 5-Dehydroquinate | cytosol_0 | 4.2.3.4 | O53_3855 | -
3-Dehydroquinate hydro-lyase | 5-Dehydroquinate => H2O + 3-Dehydroshikimate | cytosol_0 | 4.2.1.10 | O53_1477 | -
L-arogenate:NAD+ oxidoreductase | NAD + Pretyrosine => NADH + CO2 + L-Tyrosine | cytosol_0 | 1.3.1.43, 1.3.1.79 | O53_2037 | -